Biotin metabolism in Homo sapiens
Subsystem of NCI_H226 (SysBioChalmers/EnzymeConstrained_humanModels), a genome-scale metabolic model of Homo sapiens. It holds 14 reactions and 4 genes.

1. HMR_7662, EC 3.5.1.12
   biocytin + H2O → biotin + lysine  (nucleus)
   Genes: BTD

2. HMR_7663, EC 3.5.1.12
   biocytin + H2O → biotin + lysine  (extracellular)
   Genes: BTD

3. HMR_7661, EC 3.5.1.12
   biocytin + H2O → biotin + lysine  (cytosol)
   Genes: BTD

4. HMR_7668, EC 6.3.4.9, 6.3.4.10, 6.3.4.11, 6.3.4.15
   ATP + biotin + H+ → biotinyl-5-AMP + PPi  (cytosol)
   Genes: HLCS

5. HMR_7670, EC 6.3.4.9, 6.3.4.10, 6.3.4.11, 6.3.4.15
   apoC-lys + biotinyl-5-AMP → AMP + apoC-lys_btn + H+  (cytosol)
   Genes: HLCS

6. HMR_7671, EC 3.4.-.-
   apoC-lys_btn + H2O → m00185c + biocytin  (cytosol)

7. HMR_7669
   m00185c + lysine → apoC-lys + H+ + H2O  (cytosol)

8. HMR_7672, EC 6.3.4.14
   apoC-lys_btn + ATP + HCO3- → ADP + carboxybiotin-carboxyl-carrier + Pi  (cytosol)
   Genes: ACACB or ACACA

9. HMR_7673, EC 6.4.1.2
   acetyl-CoA + carboxybiotin-carboxyl-carrier + H+ → apoC-lys_btn + malonyl-CoA  (cytosol)
   Genes: ACACB or ACACA

10. Apocarboxylase Formation, Mitochondrial (APOCFm)
   lysine + m00185m → H+ + H2O + apoC-lys  (mitochondria)

11. Holocarboxylase Synthestase (Biotin Protein Ligase), Mitochondrial (BTNPLm), EC 3.5.1.12
   apoC-lys + biotinyl-5-AMP → AMP + H+ + apoC-lys_btn  (mitochondria)
   Genes: HLCS

12. Proteolysis of ApoC-Lys-Biotin, Mitochondrial (APOC_LYS_BTNPm)
   H2O + apoC-lys_btn → m00185m + biocytin  (mitochondria)

13. Biotinidase (Biotin), Mitochondrial (BTNDm), EC 3.5.1.12
   H2O + biocytin → lysine + biotin  (mitochondria)
   Genes: BTD
   Evidence: PMID 12459313, 15059618

14. Biotin-[Acetyl Coenzyme A-Carboxylase] Ligase, Mitochondrial (BACCLm), EC 6.3.4.15
   ATP + H+ + biotin → PPi + biotinyl-5-AMP  (mitochondria)
   Genes: HLCS
   Evidence: PMID 12459313, 7842009

Genes: BTD, HLCS, ACACB, ACACA